BO (cumbof/muODE): crotonyl-CoA/ethylmalonyl-CoA/hydroxybutyryl-CoA cycle (engineered)
Organism: an organism or community that the file does not name
7 reactions and 2 genes.

1. (R)-Methylmalonyl-CoA CoA-carbonylmutase, EC 5.4.99.2
   L-methylmalonyl-CoA ⇌ Succinyl-CoA  (cytosol)
   Genes: CP012938_1_2107

2. Methylmalonyl-CoA epimerase, EC 5.1.99.1
   L-methylmalonyl-CoA ⇌ D-methylmalonyl-CoA  (cytosol)

3. acyl-CoA oxidase (octadecanoyl-CoA), peroxisomal, EC 1.3.3.6
   H+ + O2 + strcoa → H2O2 + (2E)-Octadecenoyl-CoA  (cytosol)
   Genes: CP012938_1_2548

4. acyl-CoA oxidase (hexadecanoyl-CoA), peroxisomal, EC 1.3.3.6
   O2 + Palmitoyl-CoA → H2O2 + (2E)-Hexadecenoyl-CoA  (cytosol)
   Genes: CP012938_1_2548

5. acyl-CoA oxidase, EC 1.3.3.6
   O2 + Myristoyl-CoA → H2O2 + (2E)-Tetradecenoyl-CoA  (cytosol)
   Genes: CP012938_1_2548

6. acyl-CoA oxidase (dodecanoyl-CoA), peroxisomal, EC 1.3.3.6
   O2 + Lauroyl-CoA → H2O2 + (2E)-Dodecenoyl-CoA  (cytosol)
   Genes: CP012938_1_2548

7. acyl-CoA oxidase (decanoyl-CoA), peroxisomal, EC 1.3.3.6
   O2 + Decanoyl-CoA → H2O2 + (2E)-Decenoyl-CoA  (cytosol)
   Genes: CP012938_1_2548

Genes: CP012938_1_2107, CP012938_1_2548